Tyrosine metabolism in an organism or community that the file does not name
Subsystem of model_An gapfilled from CarveMe reactions (pramotec/GSMN_chlamy), a genome-scale metabolic model of an organism or community that the file does not name. It holds 6 reactions.
The model file names no subsystems; reactions are grouped by the subsystem or pathway that their identifiers have in BiGG, VMH, KEGG or MetaCyc, so a group may be only a fragment of its pathway.

1. 3-(4-Hydroxyphenyl)pyruvate keto-enol-isomerase, EC 5.3.2.1, 5.3.2.6
   3-(4-Hydroxyphenyl)pyruvate <=> 2-Hydroxy-3-(4-hydroxyphenyl)propenoate  (cytosol)

2. maleylacetoacetate isomerase, nucleus, EC 5.2.1.2
   4-Maleylacetoacetate => 4-Fumarylacetoacetate  (nucleus)

3. 4 Hydroxyphenylpyruvateoxygen oxidoreductase, EC 1.13.11.27
   3-(4-Hydroxyphenyl)pyruvate + O2 => CO2 + Homogentisate  (cytosol)

4. Homogentisateoxygen 1 2 oxidoreductase  decyclizing, EC 1.13.11.5
   Homogentisate + O2 => 4-Maleylacetoacetate + H+  (cytosol)

5. Maleylacetoacetate isomerase, EC 5.2.1.2
   4-Maleylacetoacetate => 4-Fumarylacetoacetate  (cytosol)

6. Fumarylacetoacetase, EC 3.7.1.2
   4-Fumarylacetoacetate + H2O => Acetoacetate + Fumarate + H+  (cytosol)